Reactions with no subsystem in Janthinobacterium agaricidamnosum NBRC 102515 = DSM 9628 (part 2 of 2)
Subsystem of KBase model GCF_000723165.1, a genome-scale metabolic model of Janthinobacterium agaricidamnosum NBRC 102515 = DSM 9628. It holds 209 reactions and 231 genes.

- 4-methyl-3-hydroxy-hexanoyl-ACP => H2O + 4-methyl-trans-hex-2-enoyl-ACP in the cytosol. 4-methyl-3-hydroxy-hexanoyl-ACP hydro-lyase (EC 4.2.1.0), no gene assigned.
- NADH + H+ + 4-methyl-trans-hex-2-enoyl-ACP => NAD + 4-methyl-hexanoyl-ACP in the cytosol. 4-methyl-trans-hex-2-enoyl-ACP:NAD+ oxidoreductase (A-specific) (EC 1.3.1.0), encoded by GJA_RS03250.
- Malonyl-acyl-carrierprotein- + 4-methyl-hexanoyl-ACP => CO2 + ACP + 6-methyl-3-oxo-octanoyl-ACP in the cytosol. 4-methyl-hexanoyl-ACP:malonyl-[acyl-carrier-protein] C-acyltransferase (decarboxylating) (EC 2.3.1.0), encoded by GJA_RS09100 and GJA_RS23950 and GJA_RS07565 and GJA_RS04790 and GJA_RS09090 and GJA_RS04785 and GJA_RS07545.
- NADPH + H+ + 6-methyl-3-oxo-octanoyl-ACP <=> NADP + 6-methyl-3-hydroxy-octanoyl-ACP in the cytosol. 6-methyl-3-oxo-octanoyl-ACP:NADP+ oxidoreductase (EC 1.1.1.0), encoded by GJA_RS14045 and GJA_RS09085 and GJA_RS15310 and GJA_RS14640 and GJA_RS24940 and GJA_RS02785 and GJA_RS19620 and GJA_RS11315 and GJA_RS07555 and GJA_RS24115 and GJA_RS04800 and GJA_RS17065 and GJA_RS22430 and GJA_RS01055 and GJA_RS02735.
- 6-methyl-3-hydroxy-octanoyl-ACP => H2O + 6-methyl-trans-oct-2-enoyl-ACP in the cytosol. 6-methyl-3-hydroxy-octanoyl-ACP hydro-lyase (EC 4.2.1.0), no gene assigned.
- NADH + H+ + 6-methyl-trans-oct-2-enoyl-ACP => NAD + 6-methyl-octanoyl-ACP in the cytosol. 6-methyl-trans-oct-2-enoyl-ACP:NAD+ oxidoreductase (A-specific) (EC 1.3.1.0), encoded by GJA_RS03250.
- Malonyl-acyl-carrierprotein- + 6-methyl-octanoyl-ACP => CO2 + ACP + 8-methyl-3-oxo-decanoyl-ACP in the cytosol. 6-methyl-octanoyl-ACP:malonyl-[acyl-carrier-protein] C-acyltransferase (decarboxylating) (EC 2.3.1.0), encoded by GJA_RS09100 and GJA_RS23950 and GJA_RS07565 and GJA_RS04790 and GJA_RS09090 and GJA_RS04785 and GJA_RS07545.
- NADPH + H+ + 8-methyl-3-oxo-decanoyl-ACP <=> NADP + 8-methyl-3-hydroxy-decanoyl-ACP in the cytosol. 8-methyl-3-oxo-decanoyl-ACP:NADP+ oxidoreductase (EC 1.1.1.0), encoded by GJA_RS14045 and GJA_RS09085 and GJA_RS15310 and GJA_RS14640 and GJA_RS24940 and GJA_RS02785 and GJA_RS19620 and GJA_RS11315 and GJA_RS07555 and GJA_RS24115 and GJA_RS04800 and GJA_RS17065 and GJA_RS22430 and GJA_RS01055 and GJA_RS02735.
- 8-methyl-3-hydroxy-decanoyl-ACP => H2O + 8-methyl-trans-dec-2-enoyl-ACP in the cytosol. 8-methyl-3-hydroxy-decanoyl-ACP hydro-lyase (EC 4.2.1.0), no gene assigned.
- NADH + H+ + 8-methyl-trans-dec-2-enoyl-ACP => NAD + 8-methyl-decanoyl-ACP in the cytosol. 8-methyl-trans-dec-2-enoyl-ACP:NAD+ oxidoreductase (A-specific) (EC 1.3.1.0), encoded by GJA_RS03250.
- Malonyl-acyl-carrierprotein- + 8-methyl-decanoyl-ACP => CO2 + ACP + 10-methyl-3-oxo-dodecanoyl-ACP in the cytosol. 8-methyl-decanoyl-ACP:malonyl-[acyl-carrier-protein] C-acyltransferase (decarboxylating) (EC 2.3.1.0), encoded by GJA_RS09100 and GJA_RS23950 and GJA_RS07565 and GJA_RS04790 and GJA_RS09090 and GJA_RS04785 and GJA_RS07545.
- NADPH + H+ + 10-methyl-3-oxo-dodecanoyl-ACP <=> NADP + 10-methyl-3-hydroxy-dodecanoyl-ACP in the cytosol. 10-methyl-3-oxo-dodecanoyl-ACP:NADP+ oxidoreductase (EC 1.1.1.0), encoded by GJA_RS14045 and GJA_RS09085 and GJA_RS02735 and GJA_RS14640 and GJA_RS24940 and GJA_RS02785 and GJA_RS19620 and GJA_RS11315 and GJA_RS07555 and GJA_RS24115 and GJA_RS04800 and GJA_RS17065 and GJA_RS22430 and GJA_RS01055 and GJA_RS15310.
- 10-methyl-3-hydroxy-dodecanoyl-ACP => H2O + 10-methyl-trans-dodec-2-enoyl-ACP in the cytosol. 10-methyl-3-hydroxy-dodecanoyl-ACP hydro-lyase (EC 4.2.1.0), no gene assigned.
- NADH + H+ + 10-methyl-trans-dodec-2-enoyl-ACP => NAD + 10-methyl-dodecanoyl-ACP in the cytosol. 10-methyl-trans-dodec-2-enoyl-ACP:NAD+ oxidoreductase (A-specific) (EC 1.3.1.0), encoded by GJA_RS03250.
- Malonyl-acyl-carrierprotein- + 10-methyl-dodecanoyl-ACP => CO2 + ACP + 12-methyl-3-oxo-tetra-decanoyl-ACP in the cytosol. 10-methyl-dodecanoyl-ACP:malonyl-[acyl-carrier-protein] C-acyltransferase (decarboxylating) (EC 2.3.1.0), encoded by GJA_RS09100 and GJA_RS23950 and GJA_RS07565 and GJA_RS04790 and GJA_RS09090 and GJA_RS04785 and GJA_RS07545.
- NADPH + H+ + 12-methyl-3-oxo-tetra-decanoyl-ACP <=> NADP + 12-methyl-3-hydroxy-tetra-decanoyl-ACP in the cytosol. 12-methyl-3-oxo-tetra-decanoyl-ACP:NADP+ oxidoreductase (EC 1.1.1.0), encoded by GJA_RS14045 and GJA_RS09085 and GJA_RS02735 and GJA_RS14640 and GJA_RS24940 and GJA_RS02785 and GJA_RS19620 and GJA_RS11315 and GJA_RS07555 and GJA_RS24115 and GJA_RS04800 and GJA_RS17065 and GJA_RS22430 and GJA_RS01055 and GJA_RS15310.
- 12-methyl-3-hydroxy-tetra-decanoyl-ACP => H2O + 12-methyl-trans-tetra-dec-2-enoyl-ACP in the cytosol. 12-methyl-3-hydroxy-tetra-decanoyl-ACP hydro-lyase (EC 4.2.1.0), no gene assigned.
- NADH + H+ + 12-methyl-trans-tetra-dec-2-enoyl-ACP => NAD + 12-methyl-tetra-decanoyl-ACP in the cytosol. 12-methyl-trans-tetra-dec-2-enoyl-ACP:NAD+ oxidoreductase (A-specific) (EC 1.3.1.0), encoded by GJA_RS03250.
- Malonyl-acyl-carrierprotein- + 12-methyl-tetra-decanoyl-ACP => CO2 + ACP + 14-methyl-3-oxo-hexa-decanoyl-ACP in the cytosol. 12-methyl-tetra-decanoyl-ACP:malonyl-[acyl-carrier-protein] C-acyltransferase (decarboxylating) (EC 2.3.1.0), encoded by GJA_RS09100 and GJA_RS23950 and GJA_RS07565 and GJA_RS04790 and GJA_RS09090 and GJA_RS04785 and GJA_RS07545.
- NADPH + H+ + 14-methyl-3-oxo-hexa-decanoyl-ACP <=> NADP + 14-methyl-3-hydroxy-hexa-decanoyl-ACP in the cytosol. 14-methyl-3-oxo-hexa-decanoyl-ACP:NADP+ oxidoreductase (EC 1.1.1.0), encoded by GJA_RS14045 and GJA_RS09085 and GJA_RS15310 and GJA_RS14640 and GJA_RS04800 and GJA_RS24940 and GJA_RS02785 and GJA_RS19620 and GJA_RS11315 and GJA_RS24115 and GJA_RS07555 and GJA_RS01055 and GJA_RS17065 and GJA_RS22430 and GJA_RS02735.
- 14-methyl-3-hydroxy-hexa-decanoyl-ACP => H2O + 14-methyl-trans-hexa-dec-2-enoyl-ACP in the cytosol. 14-methyl-3-hydroxy-hexa-decanoyl-ACP hydro-lyase (EC 4.2.1.0), no gene assigned.
- NADH + H+ + 14-methyl-trans-hexa-dec-2-enoyl-ACP => NAD + 14-methyl-hexa-decanoyl-ACP in the cytosol. 14-methyl-trans-hexa-dec-2-enoyl-ACP:NAD+ oxidoreductase (A-specific) (EC 1.3.1.0), encoded by GJA_RS03250.
- Citrate <=> Isocitrate in the cytosol. citrate hydroxymutase (EC 4.2.1.3), encoded by GJA_RS16260.
- => DNA replication in the cytosol. DNA replication, encoded by GJA_RS04500 and GJA_RS20470 and GJA_RS19940 and GJA_RS03305 and GJA_RS01080 and GJA_RS01960 and GJA_RS21190 and GJA_RS13095 and GJA_RS03310 and GJA_RS11360 and GJA_RS01085 and GJA_RS19010 and GJA_RS04230 and GJA_RS00445 and GJA_RS00640 and GJA_RS07140 and GJA_RS02415 and GJA_RS06280 and GJA_RS01075.
- Isopentenyldiphosphate + all-trans-Heptaprenyl diphosphate => PPi + H+ + Farnesylfarnesylgeraniol in the cytosol. rxn12008 (EC 2.5.1.-), encoded by GJA_RS20270.
- H2O + gly-asp-L <=> Glycine + L-Aspartate in the cytosol. aminopeptidase (EC 3.4.13.18), encoded by (GJA_RS16980 and GJA_RS13050) or GJA_RS18255 or GJA_RS04700.
- H2O + Gly-Phe <=> Glycine + L-Phenylalanine in the cytosol. Gly-Phe aminopeptidase (EC 3.4.11.2), encoded by (GJA_RS16980 and GJA_RS13050) or GJA_RS18255 or GJA_RS04700.
- H2O + L-alanylglycine <=> Glycine + L-Alanine in the cytosol. aminopeptidase (EC 3.4.13.18), encoded by (GJA_RS16980 and GJA_RS13050) or GJA_RS18255 or GJA_RS04700.
- H2O + Gly-Tyr <=> Glycine + L-Tyrosine in the cytosol. Gly-Try aminopeptidase (EC 3.4.11.2), encoded by (GJA_RS16980 and GJA_RS13050) or GJA_RS18255 or GJA_RS04700.
- H2O + Gly-Gln <=> Glycine + L-Glutamine in the cytosol. aminopeptidase (EC 3.4.13.18), encoded by (GJA_RS16980 and GJA_RS13050) or GJA_RS18255 or GJA_RS04700.
- H2O + Gly-Cys <=> Glycine + L-Cysteine in the cytosol. Gly-Cys aminopeptidase (EC 3.4.11.2), encoded by (GJA_RS16980 and GJA_RS13050) or GJA_RS18255 or GJA_RS04700.
- H2O + gly-glu-L <=> L-Glutamate + Glycine in the cytosol. methionyl aminopeptidase, encoded by (GJA_RS16980 and GJA_RS13050) or GJA_RS18255 or GJA_RS04700.
- ATP + L-Glutamate + 10-Formyltetrahydrofolate => ADP + Phosphate + H+ + 10-Formyl-THF-L-glutamate in the cytosol. 10-Formyltetrahydrofolate:L-glutamate ligase (ADP-forming) (EC 6.3.2.12, 6.3.2.17), encoded by GJA_RS16735.
- H2O + ala-L-glu-L <=> L-Glutamate + L-Alanine in the cytosol. methionyl aminopeptidase, encoded by (GJA_RS16980 and GJA_RS13050) or GJA_RS18255 or GJA_RS04700.
- 2-Oxoglutarate + 4-Hydroxy-L-glutamate <=> L-Glutamate + 4-Hydroxy-2-oxoglutarate in the cytosol. 4-Hydroxy-L-glutamate:2-oxoglutarate aminotransferase (EC 2.6.1.23), encoded by GJA_RS16510 and GJA_RS06970 and GJA_RS22290 and GJA_RS04300 and GJA_RS09930 and GJA_RS06725 and GJA_RS20425 and GJA_RS06995 and GJA_RS21060 and GJA_RS08695.
- L-Glutamate + H+ + L-3-Cyanoalanine => H2O + CO2 + gamma-Glutamyl-3-aminopropiononitrile in the cytosol. gamma-glutamyltranspeptidase family protein (EC 2.3.2.2), encoded by GJA_RS18655.
- H2O + ala-L-Thr-L <=> L-Alanine + L-Threonine in the cytosol. methionyl aminopeptidase, encoded by (GJA_RS16980 and GJA_RS13050) or GJA_RS18255 or GJA_RS04700.
- H2O + Ala-Gln <=> L-Alanine + L-Glutamine in the cytosol. aminopeptidase (EC 3.4.13.18), encoded by (GJA_RS16980 and GJA_RS13050) or GJA_RS18255 or GJA_RS04700.
- H2O + ala-L-asp-L <=> L-Alanine + L-Aspartate in the cytosol. aminopeptidase (EC 3.4.13.18), encoded by (GJA_RS16980 and GJA_RS13050) or GJA_RS18255 or GJA_RS04700.
- H2O + Ala-His <=> L-Alanine + L-Histidine in the cytosol. aminopeptidase (EC 3.4.13.18), encoded by (GJA_RS16980 and GJA_RS13050) or GJA_RS18255 or GJA_RS04700.
- H2O + H+ + met-L-ala-L <=> L-Alanine + L-Methionine in the cytosol. methionyl aminopeptidase, encoded by (GJA_RS16980 and GJA_RS13050) or GJA_RS18255 or GJA_RS04700.
- H2O + Gly-Met <=> Glycine + L-Methionine in the cytosol. aminopeptidase (EC 3.4.13.18), encoded by (GJA_RS16980 and GJA_RS13050) or GJA_RS18255 or GJA_RS04700.
- H2O + Gly-Leu <=> Glycine + L-Leucine in the cytosol. Gly-Leu aminopeptidase (EC 3.4.11.2), encoded by (GJA_RS16980 and GJA_RS13050) or GJA_RS18255 or GJA_RS04700.
- H2O + gly-asn-L <=> Glycine + L-Asparagine in the cytosol. methionyl aminopeptidase, encoded by (GJA_RS16980 and GJA_RS13050) or GJA_RS18255 or GJA_RS04700.
- NAD + TTP <=> NADP + H+ + dTDP in the cytosol. NAD kinase (dTTP) (EC 2.7.1.23), encoded by GJA_RS02260.
- H2O + gly-pro-L => Glycine + L-Proline in the cytosol. methionyl aminopeptidase, encoded by (GJA_RS16980 and GJA_RS13050) or GJA_RS18255 or GJA_RS04700.
- O2 + 2 2-Methylbutyryl-CoA => 2 H2O + 2 Tiglyl-CoA in the cytosol. (S)-2-methylbutanoyl-CoA:oxygen 2,3-oxidoreductase (EC 1.3.99.2), encoded by GJA_RS03745 or (GJA_RS00220 and GJA_RS18610 and GJA_RS08015).
- ATP + CoA + fa4 => PPi + AMP + fa4coa in the cytosol. FACOAL150(anteiso) (EC 6.2.1.3), encoded by GJA_RS02810 and GJA_RS25565 and GJA_RS18935 and GJA_RS25480 and GJA_RS08155 and GJA_RS12445 and GJA_RS01295 and GJA_RS24250 and GJA_RS01300.
- ATP + H2CO3 + AIR => ADP + Phosphate + H+ + 5'-Phosphoribosyl-4-carboxy-5-aminoimidazole in the cytosol. NCAIR synthetase and NCAIR mutase, encoded by GJA_RS02560 and GJA_RS02565.
- O2 + FMNH2 + hexanesulfonate => H2O + FMN + H+ + Sulfite + hexanal in the cytosol. FMN-dependent monooxygenase (hexanesulfonate), encoded by GJA_RS08020 and GJA_RS08480.
- NADH + H+ + 14-methyl-trans-pentadec-2-enoyl-ACP => NAD + 14-methyl-pentadecanoyl-ACP in the cytosol. 14-methyl-trans-pentadec-2-enoyl-ACP:NAD+ oxidoreductase (A-specific) (EC 1.3.1.0), encoded by GJA_RS03250.
- H2O + AIR <=> 0.5 O2 + Phosphate + H+ + Glycolaldehyde + Toxopyrimidine in the cytosol. 4-amino-5-hydroxymethyl-2-methylpyrimidine synthetase, encoded by GJA_RS21240.
- Acetyl-CoA + Carboxybiotin-carboxyl-carrier protein => Malonyl-CoA + Holo-[carboxylase] in the cytosol. Acetyl-CoA:carbon-dioxide ligase (ADP-forming) (EC 6.4.1.2), encoded by GJA_RS16740 and GJA_RS14420.
- NADH + H+ + 10-methyl-trans-undec-2-enoyl-ACP => NAD + 10-methyl-undecanoyl-ACP in the cytosol. 10-methyl-trans-undec-2-enoyl-ACP:NAD+ oxidoreductase (A-specific) (EC 1.3.1.0), encoded by GJA_RS03250.
- Malonyl-acyl-carrierprotein- + 10-methyl-undecanoyl-ACP => CO2 + ACP + 12-methyl-3-oxo-tridecanoyl-ACP in the cytosol. 10-methyl-undecanoyl-ACP:malonyl-[acyl-carrier-protein] C-acyltransferase (decarboxylating) (EC 2.3.1.0), encoded by GJA_RS09100 and GJA_RS23950 and GJA_RS07565 and GJA_RS04790 and GJA_RS09090 and GJA_RS04785 and GJA_RS07545.
- NADPH + H+ + 12-methyl-3-oxo-tridecanoyl-ACP <=> NADP + 12-methyl-3-hydroxy-tridecanoyl-ACP in the cytosol. 12-methyl-3-oxo-tridecanoyl-ACP:NADP+ oxidoreductase (EC 1.1.1.0), encoded by GJA_RS14045 and GJA_RS09085 and GJA_RS15310 and GJA_RS14640 and GJA_RS24940 and GJA_RS02785 and GJA_RS19620 and GJA_RS11315 and GJA_RS07555 and GJA_RS24115 and GJA_RS04800 and GJA_RS17065 and GJA_RS22430 and GJA_RS01055 and GJA_RS02735.
- NADH + H+ + 6-methyl-trans-hept-2-enoyl-ACP => NAD + 6-methyl-heptanoyl-ACP in the cytosol. 6-methyl-trans-hept-2-enoyl-ACP:NAD+ oxidoreductase (A-specific) (EC 1.3.1.0), encoded by GJA_RS03250.
- Malonyl-acyl-carrierprotein- + 6-methyl-heptanoyl-ACP => CO2 + ACP + 8-methyl-3-oxo-nonanoyl-ACP in the cytosol. 6-methyl-heptanoyl-ACP:malonyl-[acyl-carrier-protein] C-acyltransferase (decarboxylating) (EC 2.3.1.0), encoded by GJA_RS09100 and GJA_RS23950 and GJA_RS07565 and GJA_RS04790 and GJA_RS09090 and GJA_RS04785 and GJA_RS07545.
- NADPH + H+ + 8-methyl-3-oxo-nonanoyl-ACP <=> NADP + 8-methyl-3-hydroxy-nonanoyl-ACP in the cytosol. 8-methyl-3-oxo-nonanoyl-ACP:NADP+ oxidoreductase (EC 1.1.1.0), encoded by GJA_RS14045 and GJA_RS09085 and GJA_RS15310 and GJA_RS14640 and GJA_RS04800 and GJA_RS24940 and GJA_RS02785 and GJA_RS19620 and GJA_RS11315 and GJA_RS24115 and GJA_RS07555 and GJA_RS01055 and GJA_RS17065 and GJA_RS22430 and GJA_RS02735.
- H+ + dATP + GMP <=> GDP + dADP in the cytosol. guanylate kinase (GMP:dATP), encoded by GJA_RS05965.
- => RNA transcription in the cytosol. RNA transcription, encoded by GJA_RS07610 and GJA_RS23195 and GJA_RS26330 and GJA_RS19355 and GJA_RS04235 and GJA_RS22855 and GJA_RS01090 and GJA_RS06605 and GJA_RS23190 and GJA_RS23335 and GJA_RS19925.
- O2 + 4 H+ + 4 Cytochrome c2+ <=> 2 H2O + 4 Cytochrome c3+ in the cytosol. Ferrocytochrome-c:oxygen oxidoreductase (EC 1.7.2.1, 1.9.3.1), encoded by (GJA_RS14260 and GJA_RS21000) or GJA_RS25245 or GJA_RS20995 or GJA_RS25255 or GJA_RS25260 or GJA_RS20980.
- H2O + NAD + Aminoacetaldehyde => NADH + Glycine + 2 H+ in the cytosol. aldehyde dehydrogenase (aminoacetaldehyde, NAD), encoded by GJA_RS02380 and GJA_RS10975 and GJA_RS20485 and GJA_RS12860 and GJA_RS08670.
- H2O + Ala-Leu => L-Alanine + L-Leucine in the cytosol. aminopeptidase (EC 3.4.13.18), encoded by (GJA_RS16980 and GJA_RS13050) or GJA_RS18255 or GJA_RS04700.
- ATP + CoA + fa12 => PPi + AMP + fa12coa in the cytosol. FACOAL170(anteiso) (EC 6.2.1.3), encoded by GJA_RS02810 and GJA_RS25565 and GJA_RS18935 and GJA_RS25480 and GJA_RS08155 and GJA_RS12445 and GJA_RS01295 and GJA_RS24250 and GJA_RS01300.
- O2 + 2-Octaprenyl-6-methoxyphenol => H2O + 2-Octaprenyl-6-methoxy-1,4-benzoquinone in the cytosol. 2-octaprenyl-6-methoxyphenol hydroxylase, encoded by GJA_RS01775.
- => Protein biosynthesis in the cytosol. Protein biosynthesis, encoded by GJA_RS06380 and GJA_RS13285 and GJA_RS22495 and GJA_RS18355 and GJA_RS21535 and GJA_RS10110 and GJA_RS23210 and GJA_RS03800 and GJA_RS23205 and GJA_RS13045 and GJA_RS22895 and GJA_RS21605 and GJA_RS21315 and GJA_RS22885 and GJA_RS22900 and GJA_RS22980 and GJA_RS22930 and GJA_RS13275 and GJA_RS22905 and GJA_RS22960 and GJA_RS03805 and GJA_RS21470 and GJA_RS13265 and GJA_RS07180 and GJA_RS14415 and GJA_RS22860 and GJA_RS13260 and GJA_RS13270 and GJA_RS09260 and GJA_RS22920 and GJA_RS22965 and GJA_RS06730 and GJA_RS21255 and GJA_RS22850 and GJA_RS05375 and GJA_RS04220 and GJA_RS22915 and GJA_RS22940 and GJA_RS05555 and GJA_RS23200 and GJA_RS21610 and GJA_RS07535 and GJA_RS20265 and GJA_RS22865 and GJA_RS22995 and GJA_RS22935 and GJA_RS22975 and GJA_RS22945 and GJA_RS16050 and GJA_RS20260 and GJA_RS19410 and GJA_RS16705 and GJA_RS15560 and GJA_RS22925 and GJA_RS19365 and GJA_RS22890 and GJA_RS14430 and GJA_RS22910 and GJA_RS16695 and GJA_RS01950 and GJA_RS07150 and GJA_RS21345 and GJA_RS22990 and GJA_RS16690 and GJA_RS21600 and GJA_RS22870 and GJA_RS22970 and GJA_RS21350 and GJA_RS05380 and GJA_RS22955 and GJA_RS02845 and GJA_RS22950.
- O2 + FMNH2 + butanesulfonate => H2O + FMN + H+ + Sulfite + Butanal in the cytosol. FMNH2-dependent monooxygenase (butanesulfonate) (EC 1.14.14.5), encoded by GJA_RS08020 and GJA_RS08480.
- NADH + H+ + (2E)-Decenoyl-CoA => NAD + Decanoyl-CoA in the cytosol. acyl-CoA dehydrogenase (decanoyl-CoA), encoded by GJA_RS03745.
- ATP + D-Fructose <=> ADP + H+ + D-fructose-6-phosphate in the cytosol. ATP:D-fructose 6-phosphotransferase (EC 2.7.1.1, 2.7.1.4), encoded by GJA_RS13925.
- D-glucose-6-phosphate <=> D-fructose-6-phosphate in the cytosol. D-glucose-6-phosphate aldose-ketose-isomerase (EC 5.3.1.9), encoded by GJA_RS06045.
- ALCTT <=> 2-Oxo-3-hydroxyisovalerate in the cytosol. 2-Acetolactate methylmutase (EC 5.4.99.3), encoded by GJA_RS15580.
- hexadecanoyl-acp + Malonyl-acyl-carrierprotein- => CO2 + ACP + 3-Oxooctodecanoyl-ACP in the cytosol. 3-Oxooctodecanoyl-ACP:malonyl-[acyl-carrier-protein] C-acyltransferase (decarboxylating) (EC 2.3.1.0), encoded by GJA_RS09100 and GJA_RS23950 and GJA_RS07565 and GJA_RS04790 and GJA_RS09090 and GJA_RS04785 and GJA_RS07545.
- NADPH + H+ + 3-Oxooctodecanoyl-ACP <=> NADP + 3-Hydroxyoctodecanoyl-ACP in the cytosol. 3-Hydroxyoctodecanoyl-ACP:NADP+ oxidoreductase (EC 1.1.1.0), encoded by GJA_RS14045 and GJA_RS09085 and GJA_RS15310 and GJA_RS14640 and GJA_RS24940 and GJA_RS02785 and GJA_RS19620 and GJA_RS11315 and GJA_RS07555 and GJA_RS24115 and GJA_RS04800 and GJA_RS17065 and GJA_RS22430 and GJA_RS01055 and GJA_RS02735.
- H2O + 5-Hydroxyisourate => CO2 + H+ + (R)-Allantoin in the cytosol. rxn04132, no gene assigned.
- ATP + DKH <=> ADP + H+ + DKHP in the cytosol. ATP:5-dehydro-2-deoxy-D-gluconate 6-phosphotransferase, encoded by GJA_RS13835 and GJA_RS13850.
- ATP + CoA + fa1 => PPi + AMP + fa1coa in the cytosol. FACOAL140(ISO) (EC 6.2.1.3), encoded by GJA_RS02810 and GJA_RS25565 and GJA_RS18935 and GJA_RS25480 and GJA_RS08155 and GJA_RS12445 and GJA_RS01295 and GJA_RS24250 and GJA_RS01300.
- H2O + alpha-Methyl-D-glucoside <=> D-Glucose + Methanol in the cytosol. beta-glucosidase (methyl-alpha-D-glucoside) (EC 3.2.1.21), encoded by GJA_RS09975 and GJA_RS26355.
- H2O + beta-Methylglucoside <=> D-Glucose + Methanol in the cytosol. beta-glucosidase (EC 3.2.1.21), encoded by GJA_RS09975 and GJA_RS26355.
- H+ + Malonate => CO2 + Acetate in the cytosol. malonate carboxy-lyase (biotin-independent/biotin-dependent) (EC 4.1.1.88, 4.1.1.89), encoded by GJA_RS12740 and GJA_RS12760 and GJA_RS12775 and GJA_RS12765 and GJA_RS12755.
- NADH + H+ + 4-methyl-trans-pent-2-enoyl-ACP => NAD + 4-methyl-pentanoyl-ACP in the cytosol. 4-methyl-trans-pent-2-enoyl-ACP:NAD+ oxidoreductase (A-specific) (EC 1.3.1.0), encoded by GJA_RS03250.
- Malonyl-acyl-carrierprotein- + 4-methyl-pentanoyl-ACP => CO2 + ACP + 6-methyl-3-oxo-heptanoyl-ACP in the cytosol. 4-methyl-pentanoyl-ACP:malonyl-[acyl-carrier-protein] C-acyltransferase (decarboxylating) (EC 2.3.1.0), encoded by GJA_RS09100 and GJA_RS23950 and GJA_RS07565 and GJA_RS04790 and GJA_RS09090 and GJA_RS04785 and GJA_RS07545.
- NADPH + H+ + 6-methyl-3-oxo-heptanoyl-ACP <=> NADP + 6-methyl-3-hydroxy-heptanoyl-ACP in the cytosol. 6-methyl-3-oxo-heptanoyl-ACP:NADP+ oxidoreductase (EC 1.1.1.0), encoded by GJA_RS14045 and GJA_RS09085 and GJA_RS02735 and GJA_RS14640 and GJA_RS04800 and GJA_RS24940 and GJA_RS02785 and GJA_RS19620 and GJA_RS11315 and GJA_RS24115 and GJA_RS07555 and GJA_RS01055 and GJA_RS17065 and GJA_RS22430 and GJA_RS15310.
- NADH + H+ + 12-methyl-trans-tridec-2-enoyl-ACP => NAD + 12-methyl-tridecanoyl-ACP in the cytosol. 12-methyl-trans-tridec-2-enoyl-ACP:NAD+ oxidoreductase (A-specific) (EC 1.3.1.0), encoded by GJA_RS03250.
- Malonyl-acyl-carrierprotein- + 12-methyl-tridecanoyl-ACP => CO2 + ACP + 14-methyl-3-oxo-pentadecanoyl-ACP in the cytosol. 12-methyl-tridecanoyl-ACP:malonyl-[acyl-carrier-protein] C-acyltransferase (decarboxylating) (EC 2.3.1.0), encoded by GJA_RS09100 and GJA_RS23950 and GJA_RS07565 and GJA_RS04790 and GJA_RS09090 and GJA_RS04785 and GJA_RS07545.
- NADPH + H+ + 14-methyl-3-oxo-pentadecanoyl-ACP <=> NADP + 14-methyl-3-hydroxy-pentadecanoyl-ACP in the cytosol. 14-methyl-3-oxo-pentadecanoyl-ACP:NADP+ oxidoreductase (EC 1.1.1.0), encoded by GJA_RS14045 and GJA_RS09085 and GJA_RS02735 and GJA_RS14640 and GJA_RS04800 and GJA_RS24940 and GJA_RS02785 and GJA_RS19620 and GJA_RS11315 and GJA_RS24115 and GJA_RS07555 and GJA_RS01055 and GJA_RS17065 and GJA_RS22430 and GJA_RS15310.
- H2O + Glycerone-phosphate => Phosphate + Glycerone in the cytosol. Glycerone phosphate phosphohydrolase (alkaline optimum) (EC 3.1.3.1, 3.1.3.2), encoded by GJA_RS07160 and GJA_RS21430 and GJA_RS22510 and GJA_RS21435 and GJA_RS02640.
- H+ + Glycerol-3-phosphate + Palmitoyl-CoA => CoA + 1-hexadecanoyl-sn-glycerol 3-phosphate in the cytosol. glycerol-3-phosphate: acyl-coa acyltransferase (16:0) (EC 2.3.1.15), encoded by GJA_RS04120 and GJA_RS07540.
- Palmitoyl-CoA + 1-hexadecanoyl-sn-glycerol 3-phosphate => CoA + 1,2-dihexadecanoyl-sn-glycerol 3-phosphate in the cytosol. palmitoyl-1-acylglycerol-3-phosphate O-acyltransferase (EC 2.3.1.51), encoded by GJA_RS03790 and GJA_RS03725.
- 4a-Hydroxytetrahydrobiopterin <=> H2O + Dihydrobiopterin in the cytosol. 4a-hydroxytetrahydrobiopterin hydro-lyase (EC 4.2.1.96), encoded by GJA_RS18075.
- ATP + CoA + fa11 => PPi + AMP + fa11coa in the cytosol. FACOAL170(ISO) (EC 6.2.1.3), encoded by GJA_RS02810 and GJA_RS25565 and GJA_RS18935 and GJA_RS25480 and GJA_RS08155 and GJA_RS12445 and GJA_RS01295 and GJA_RS24250 and GJA_RS01300.
- ATP + CoA + fa3 => PPi + AMP + fa3coa in the cytosol. FACOAL150(ISO) (EC 6.2.1.3), encoded by GJA_RS02810 and GJA_RS25565 and GJA_RS18935 and GJA_RS25480 and GJA_RS08155 and GJA_RS12445 and GJA_RS01295 and GJA_RS24250 and GJA_RS01300.
- NAD + Dihydrolipoamide <=> NADH + H+ + Lipoamide in the cytosol. Dihydrolipoamide:NAD+ oxidoreductase (EC 1.8.1.4), encoded by GJA_RS00455 or GJA_RS16165 or GJA_RS05195.
- NADH + H+ + 8-methyl-trans-non-2-enoyl-ACP => NAD + 8-methyl-nonanoyl-ACP in the cytosol. 8-methyl-trans-non-2-enoyl-ACP:NAD+ oxidoreductase (A-specific) (EC 1.3.1.0), encoded by GJA_RS03250.
- Malonyl-acyl-carrierprotein- + 8-methyl-nonanoyl-ACP => CO2 + ACP + 10-methyl-3-oxo-undecanoyl-ACP in the cytosol. 8-methyl-nonanoyl-ACP:malonyl-[acyl-carrier-protein] C-acyltransferase (decarboxylating) (EC 2.3.1.0), encoded by GJA_RS09100 and GJA_RS23950 and GJA_RS07565 and GJA_RS04790 and GJA_RS09090 and GJA_RS04785 and GJA_RS07545.
- NADPH + H+ + 10-methyl-3-oxo-undecanoyl-ACP <=> NADP + 10-methyl-3-hydroxy-undecanoyl-ACP in the cytosol. 10-methyl-3-oxo-undecanoyl-ACP:NADP+ oxidoreductase (EC 1.1.1.0), encoded by GJA_RS14045 and GJA_RS09085 and GJA_RS15310 and GJA_RS14640 and GJA_RS04800 and GJA_RS24940 and GJA_RS02785 and GJA_RS19620 and GJA_RS11315 and GJA_RS24115 and GJA_RS07555 and GJA_RS01055 and GJA_RS17065 and GJA_RS22430 and GJA_RS02735.
- NADH + H+ + (2E)-Dodecenoyl-CoA => NAD + Lauroyl-CoA in the cytosol. acyl-CoA dehydrogenase (dodecanoyl-CoA), encoded by GJA_RS03745.
- H2O + 5-Hydroxyisourate => CO2 + H+ + Allantoin in the cytosol. rxn04133, no gene assigned.
- NADP + Protein dithiol <=> NADPH + H+ + Protein disulfide in the cytosol. protein-dithiol:NADP+ oxidoreductase (EC 1.8.1.8), encoded by GJA_RS22845.
- H2O + Cystathionine => NH3 + Pyruvate + Homocysteine in the cytosol. Cystathionine L-homocysteine-lyase (deaminating) (EC 4.4.1.8), encoded by GJA_RS10010.
- TPP + ALCTT <=> Pyruvate + 2-Hydroxyethyl-ThPP in the cytosol. 2-Acetolactate pyruvate-lyase (carboxylating) (EC 2.2.1.6), encoded by GJA_RS15585 and GJA_RS22015 and GJA_RS15590.
- 2-Oxobutyrate + 2-Hydroxyethyl-ThPP <=> TPP + 2-Aceto-2-hydroxybutanoate in the cytosol. (S)-2-Aceto-2-hydroxybutanoate pyruvate-lyase (carboxylating) (EC 2.2.1.6), encoded by GJA_RS15585 and GJA_RS22015 and GJA_RS15590.
- NADH + H+ + trans-Octodec-2-enoyl-ACP => NAD + Octodecanoyl-ACP in the cytosol. trans-Octodec-2-enoyl-ACP:NAD+ oxidoreductase (A-specific) (EC 1.3.1.0), encoded by GJA_RS03250.
- O2 + 2 Isobutyryl-CoA => 2 H2O + 2 Methacrylyl-CoA in the cytosol. 2-Methylpropanoyl-CoA:oxygen 2,3-oxidoreductase (EC 1.3.99.2), encoded by GJA_RS08015 and GJA_RS18610 and GJA_RS00220.
- 2-Oxoglutarate + H+ + Isochorismate => CO2 + Pyruvate + SHCHC in the cytosol. menaquinone biosynthesis protein-related (EC 2.5.1.64, 4.1.1.71, 4.1.3.-), no gene assigned.
- H2O + Adenosine 3-5-bisphosphate => Phosphate + AMP in the cytosol. Adenosine 3',5'-bisphosphate 3'-phosphohydrolase (EC 3.1.3.7), no gene assigned.
- S-Adenosyl-L-methionine + Tetrahydropteroyltri-L-glutamate => S-Adenosyl-homocysteine + H+ + 5-Methyltetrahydropteroyltri-L-glutamate in the cytosol. Methyltransferase (EC 2.1.1.-), encoded by GJA_RS24645 and GJA_RS11705.
- H2O + trdox + Peptide-L-methionine <=> trdrd + Peptide-L-methionine (R)-S-oxide in the cytosol. peptide-methionine:thioredoxin-disulfide S-oxidoreductase (EC 1.8.4.12), encoded by GJA_RS11225 and GJA_RS08640.
- H2O2 + trdrd => 2 H2O + trdox in the cytosol. hydrogen peroxide reductase (thioredoxin) (EC 1.11.1.-), encoded by GJA_RS08365 and GJA_RS02855 and GJA_RS14105.
- S-Adenosyl-L-methionine + Putrescine => CO2 + 5-Methylthioadenosine + Spermidine in the cytosol. Spermidine synthase, no gene assigned.
- H+ + 5-Methylthioadenosine + L-Homoserine => H2O + S-Adenosyl-L-methionine in the cytosol. S-Adenosyl-L-methionine hydrolase (EC 3.3.1.2), no gene assigned.